Cardiolipin Biosynthesis CL(16:0/18:0/18:4(6Z,9Z,12Z,15Z)/20:5(5Z,8Z,11Z,14Z,17Z)) (SMP0238103, PW239850)

Organism: Homo sapiens
Category: Metabolic

Description:
Cardiolipin (CL) is an important component of the inner mitochondrial membrane where it constitutes about 20% of the total lipid composition. It is essential for the optimal function of numerous enzymes that are involved in mitochondrial energy metabolism (Wikipedia). Cardiolipin biosynthesis occurs mainly in the mitochondria, but there also exists an alternative synthesis route for CDP-diacylglycerol that takes place in the endoplasmic reticulum. This second route may supplement this pathway. All membrane-localized enzymes are coloured dark green in the image. First, dihydroxyacetone phosphate (or glycerone phosphate) from glycolysis is used by the cytosolic enzyme glycerol-3-phosphate dehydrogenase [NAD(+)] to synthesize sn-glycerol 3-phosphate. Second, the mitochondrial outer membrane enzyme glycerol-3-phosphate acyltransferase esterifies an acyl-group to the sn-1 position of sn-glycerol 3-phosphate to form 1-acyl-sn-glycerol 3-phosphate (lysophosphatidic acid or LPA). Third, the enzyme 1-acyl-sn-glycerol-3-phosphate acyltransferase converts LPA into phosphatidic acid (PA or 1,2-diacyl-sn-glycerol 3-phosphate) by esterifying an acyl-group to the sn-2 position of the glycerol backbone. PA is then transferred to the inner mitochondrial membrane to continue cardiolipin synthesis. Fourth, magnesium-dependent phosphatidate cytidylyltransferase catalyzes the conversion of PA into CDP-diacylglycerol. Fifth, CDP-diacylglycerol--glycerol-3-phosphate 3-phosphatidyltransferase synthesizes phosphatidylglycerophosphate (PGP). Sixth, phosphatidylglycerophosphatase and protein-tyrosine phosphatase dephosphorylates PGP to form phosphatidylglycerol (PG). Last, cardiolipin synthase catalyzes the synthesis of cardiolipin by transferring a phosphatidyl group from a second CDP-diacylglycerol to PG. It requires a divalent metal cation cofactor.

Reactions among these elements:
1. Dihydroxyacetone phosphate + NADH => Glycerol 3-phosphate + NAD; enzyme: Glycerol-3-phosphate dehydrogenase [NAD(+)], cytoplasmic (GPD1)
2. LysoPA(16:0/0:0) + Stearoyl-CoA => PA(16:0/18:0) + Coenzyme A; enzyme: 1-Acyl-sn-glycerol-3-phosphate acyltransferase epsilon (AGPAT5)
3. Cytidine triphosphate + PA(16:0/18:0) => Pyrophosphate + CDP-DG(16:0/18:0); enzyme: Phosphatidate cytidylyltransferase 2 (CDS2)
4. CDP-DG(16:0/18:0) + Glycerol 3-phosphate => PGP(16:0/18:0) + Cytidine monophosphate; enzyme: CDP-diacylglycerol--glycerol-3-phosphate 3-phosphatidyltransferase, mitochondrial (PGS1)

Proteins:
Glycerol-3-phosphate dehydrogenase [NAD(+)], cytoplasmic (GPD1, P21695); 1-Acyl-sn-glycerol-3-phosphate acyltransferase epsilon (AGPAT5, Q9NUQ2); Phosphatidate cytidylyltransferase 2 (CDS2, O95674); CDP-diacylglycerol--glycerol-3-phosphate 3-phosphatidyltransferase, mitochondrial (PGS1, Q32NB8); Phosphatidylglycerophosphatase and protein-tyrosine phosphatase 1 (PTPMT1, Q8WUK0); Cardiolipin synthase (CRLS1, Q9UJA2); Glycerol-3-phosphate acyltransferase

Genes in the diagram:
GPAM

Metabolites:
CDP-DG(16:0/18:0); Coenzyme A; Cytidine monophosphate; Cytidine triphosphate; Dihydroxyacetone phosphate; Glycerol 3-phosphate; Hydrogen Ion; LysoPA(16:0/0:0); NAD; NADH; PA(16:0/18:0); PG(16:0/16:0); PGP(16:0/18:0); Phosphate; Pyrophosphate; Stearoyl-CoA; Water

References:
PMID 16678169, PMID 21173190, PMID 22409430, PMID 18238778, PMID 16460752, PMID 24549054, PMID 7772607, PMID 14702039, PMID 17974005